Membrane bioenergetics in an organism or community that the file does not name
Subsystem of SRR9206027.asm1 (Gibbons-Lab/2021_microbiome_course_data), a genome-scale metabolic model of an organism or community that the file does not name. It holds 4 reactions and 4 genes.
The model file names no subsystems; reactions are grouped by the subsystem or pathway that their identifiers have in BiGG, VMH, KEGG or MetaCyc, so a group may be only a fragment of its pathway.

reaction | equation | compartment | EC | gene rule | PMID
FMN reductase  NADPH dependent | FMN C17H19N4O9P + H+ + Nicotinamide adenine dinucleotide phosphate - reduced → Flavin mononucleotide reduced C17H21N4O9P + Nicotinamide adenine dinucleotide phosphate | cytosol | - | k141_64_84 | -
Menaquinol oxidase  71 protons | 2 H+ [cytosol] + Menaquinol 7 [cytosol] + 0.5 O2 [cytosol] → H2O [cytosol] + 2 H+ [extracellular space] + Menaquinone 7 [cytosol] | several | - | k141_81_140 | -
NADH dehydrogenase  Menaquinone 7  no proton | H+ + Menaquinone 7 + Nicotinamide adenine dinucleotide - reduced → Menaquinol 7 + Nicotinamide adenine dinucleotide | cytosol | - | k141_131_207 | -
Nitrate reductase | 2 H+ [cytosol] + Menaquinol 7 [cytosol] + Nitrate [cytosol] → H2O [cytosol] + 2 H+ [extracellular space] + Menaquinone 7 [cytosol] + Nitrite [cytosol] | several | - | k141_96_67 | -